One subsystem of S23_minglc_871_04-11-2021 (andreas-wagner-uzh/community-assembly-2022), a genome-scale metabolic model of an organism or community that the file does not name: 3 reactions.
The model file names no subsystems; reactions are grouped by the subsystem or pathway that their identifiers have in BiGG, VMH, KEGG or MetaCyc, so a group may be only a fragment of its pathway.

1. N-Formyl-L-kynurenine amidohydrolase
   H2O + N-Formylkynurenine => for + L-Kynurenine  (cytosol)

2. 2-Aminophenol:oxygen oxidoreductase
   3 O2 + 4 o-Aminophenol => 6 H2O + 2 Isophenoxazine  (cytosol)

3. Anthranilate,tetrahydrobiopterin:oxygen oxidoreductase
   O2 + anth + Tetrahydrobiopterin => H2O + Dihydrobiopterin + 3-Hydroxyanthranilate  (cytosol)

Subsystem: Tryptophan metabolism